One subsystem of Path2Models BMID000000140408, a genome-scale metabolic model of Salmonella enterica subsp. enterica serovar Paratyphi B: 3 reactions and 3 genes.
The model assigns no subsystems; reactions are grouped by the KEGG pathway of their KEGG reaction, so a group may be only a fragment of its pathway. Arrows are two-way because the pipeline did not curate directions.

reaction | equation | compartment | EC | gene rule | PMID
L-Valine:2-oxoglutarate aminotransferase | L-valine + 2-oxopentanedioic acid <-> 3-methyl-2-oxobutanoic acid + L-glutamate | intracellular | 2.6.1.42 | spq:SPAB_04848 or spq:SPAB_00645 or spq:SPAB_04555 | 9847135
L-Isoleucine:2-oxoglutarate aminotransferase | L-isoleucine + 2-oxopentanedioic acid <-> (3S)-3-methyl-2-oxopentanoate + L-glutamate | intracellular | 2.6.1.42 | spq:SPAB_04848 | 9847135
L-Leucine:2-oxoglutarate aminotransferase | L-leucine + 2-oxopentanedioic acid <-> 4-methyl-2-oxopentanoate + L-glutamate | intracellular | 2.6.1.42 | spq:SPAB_04848 | 9847135

Genes: spq:SPAB_04848, spq:SPAB_00645, spq:SPAB_04555

Subsystem: Glucosinolate biosynthesis